One subsystem of AGORA2 Salmonella enterica subsp enterica serovar Enteritidis str CDC 2010K 1566, a genome-scale metabolic model of Salmonella enterica subsp enterica serovar Enteritidis str CDC 2010K 1566, version 2.01: 6 reactions and 12 genes.

1. Oxaloacetate Decarboxylase, EC 1.1.1.38, 1.1.1.40, 4.1.1.-, 4.1.1.3
   proton + Oxaloacetate -> Carbon dioxide + Pyruvate  (cytosol)
   Genes: (SEEE1566_RS31935 or SEEE1566_RS25310 or SEEE1566_RS37770) or (SEEE1566_RS25305 or SEEE1566_RS31880) or (SEEE1566_RS31885 or SEEE1566_RS25300)

2. Propanoate:CoA ligase (AMP-forming) irreversible
   ATP + proton + Propionate -> Propinol adenylate + Diphosphate  (cytosol)
   Genes: SEEE1566_RS32320

3. Propinol Adenylate:Coa Ligase (AMP-Forming) Ec:6.2.1.17 Ec:6.2.1.1
   Propinol adenylate + Coenzyme A <-> AMP + proton + Propanoyl-CoA  (cytosol)
   Genes: SEEE1566_RS32320

4. ATP:(R)-Glycerate 3-Phosphotransferase Ec:2.7.1.31
   ATP + D-glycerate -> 3-Phospho-D-glycerate + ADP + proton  (cytosol)
   Genes: SEEE1566_RS30235 or SEEE1566_RS37660 or SEEE1566_RS40280

5. Isocitrate:NADP+ Oxidoreductase (Decarboxylating) Ec:1.1.1.42
   Isocitrate + Nicotinamide adenine dinucleotide phosphate <-> oxalatosuccinate(3-) + proton + Nicotinamide adenine dinucleotide phosphate - reduced  (cytosol)
   Genes: SEEE1566_RS44005

6. Oxalosuccinate:NADP+ Oxidoreductase (Decarboxylating) Ec:1.1.1.42
   oxalatosuccinate(3-) + proton -> 2-Oxoglutarate + Carbon dioxide  (cytosol)
   Genes: SEEE1566_RS44005

Subsystem: Unassigned